filtered-Reactions.tbl (DriesClose/Validation-PaRMMoSaHN): salicin biosynthesis
Organism: an organism or community that the file does not name
6 reactions and 1 gene.

reaction | equation | compartment | EC | gene rule | PMID
4-hydroxybenzaldehyde:NAD+ oxidoreductase | H2O + NAD + p-Hydroxybenzaldehyde <=> 2 H+ + NADH + 4-Hydroxybenzoate | cytosol | 1.2.1.28 | - | -
Benzaldehyde:NAD+ oxidoreductase | H2O + NAD + Benzaldehyde <=> 2 H+ + NADH + Benzoate | cytosol | 1.2.1.28 | HFBJIN_10130 | -
p-Methylbenzaldehyde:NADP+ oxidoreductase | H2O + NADP + p-Tolualdehyde <=> 2 H+ + NADPH + Toluate | cytosol | 1.2.1.7 | HFBJIN_10130 | -
rxn03934 | H2O + NADP + o-Tolualdehyde <=> 2 H+ + NADPH + o-Toluate | cytosol | 1.2.1.7 | HFBJIN_10130 | -
rxn03935 | H2O + NADP + m-Tolualdehyde <=> 2 H+ + NADPH + m-toluate | cytosol | 1.2.1.7 | HFBJIN_10130 | -
3-hydroxybenzaldehyde:NAD+ oxidoreductase | H2O + NAD + 3-Hydroxybenzaldehyde <=> 2 H+ + NADH + 3-Hydroxybenzoate | cytosol | 1.2.1.28 | - | -